One subsystem of Escherichia_16 (cgj-tang/MAMBO_MCMC_run), a genome-scale metabolic model of Escherichia coli 83972: 24 reactions and 45 genes.
The model file names no subsystems; reactions are grouped by the subsystem or pathway that their identifiers have in BiGG, VMH, KEGG or MetaCyc, so a group may be only a fragment of its pathway.

- ATP + Oxaloacetate -> ADP + CO2 + Phosphoenolpyruvate in the cytosol_0. ATP oxaloacetate carboxy lyase transphosphorylatingphosphoenolpyruvate forming (EC 4.1.1.49), encoded by fig|525281.3.peg.2829.
- Oxaloacetate + ITP <-> CO2 + Phosphoenolpyruvate + IDP in the cytosol_0. ITP oxaloacetate carboxy lyase adding ITP phosphoenolpyruvate forming (EC 4.1.1.32), encoded by fig|525281.3.peg.3094.
- ATP + Pyruvate <-> ADP + Phosphoenolpyruvate + H+ in the cytosol_0. ATP pyruvate 2 O phosphotransferase (EC 2.7.1.40), encoded by (fig|525281.3.peg.828) or (fig|525281.3.peg.641).
- 2-Phospho-D-glycerate <-> H2O + Phosphoenolpyruvate in the cytosol_0. 2 phospho D glycerate hydro lyase phosphoenolpyruvate forming (EC 4.2.1.11), encoded by (fig|525281.3.peg.4513) or (fig|525281.3.peg.4072).
- H2O + Salicin-6P -> beta-D-Glucose 6-phosphate + Saligenin in the cytosol_0. Salicin 6-phosphate glucohydrolase (EC 3.2.1.86), encoded by ((fig|525281.3.peg.4641) or (fig|525281.3.peg.3219) or (fig|525281.3.peg.1001)) or ((fig|525281.3.peg.1001) or (fig|525281.3.peg.3219) or (fig|525281.3.peg.4641)).
- beta-D-Glucose 6-phosphate <-> D-fructose-6-phosphate in the cytosol_0. beta-D-Glucose 6-phosphate ketol-isomerase (EC 5.3.1.9), encoded by fig|525281.3.peg.1875.
- ATP + beta-D-Glucose <-> ADP + H+ + beta-D-Glucose 6-phosphate in the cytosol_0. ATP beta D glucose 6 phosphotransferase (EC 2.7.1.1, 2.7.1.2), encoded by fig|525281.3.peg.4182.
- D-glucose-6-phosphate <-> beta-D-Glucose 6-phosphate in the cytosol_0. alpha-D-Glucose 6-phosphate ketol-isomerase (EC 5.1.3.15, 5.3.1.9), encoded by fig|525281.3.peg.1875.
- Oxaloacetate + GTP -> CO2 + GDP + Phosphoenolpyruvate in the cytosol_0. GTP oxaloacetate carboxy lyase adding GTPphosphoenolpyruvate forming (EC 4.1.1.32), encoded by fig|525281.3.peg.3094.
- NAD + L-Lactate <-> NADH + Pyruvate + H+ in the cytosol_0. (S)-Lactate:NAD+ oxidoreductase (EC 1.1.1.27), encoded by ((fig|525281.3.peg.1564) or (fig|525281.3.peg.3062)) or ((fig|525281.3.peg.1564) or (fig|525281.3.peg.3062)).
- Pyruvate + TPP + H+ -> CO2 + 2-Hydroxyethyl-ThPP in the cytosol_0. pyruvate thiamin diphosphate acetaldehydetransferase decarboxylating (EC 1.2.4.1, 2.2.1.6, 4.1.1.1), encoded by (((fig|525281.3.peg.1190) or (fig|525281.3.peg.4910) or (fig|525281.3.peg.3174)) and ((fig|525281.3.peg.4772) or (fig|525281.3.peg.4771) or (fig|525281.3.peg.1189) or (fig|525281.3.peg.3173) or (fig|525281.3.peg.4909))) or (fig|525281.3.peg.1150).
- Lipoamide + 2-Hydroxyethyl-ThPP <-> TPP + S-Acetyldihydrolipoamide in the cytosol_0. 2-(alpha-Hydroxyethyl)thiamine diphosphate:lipoamide (EC 1.2.4.1), encoded by fig|525281.3.peg.1150.
- Acetyl-CoA + Dihydrolipoamide <-> CoA + S-Acetyldihydrolipoamide in the cytosol_0. acetyl-CoA:enzyme N6-(dihydrolipoyl)lysine S-acetyltransferase (EC 2.3.1.12), encoded by fig|525281.3.peg.1149.
- 2 H+ + 2 Glucose-1-phosphate <-> D-Glucose + alpha-D-glucose-1,6-biphosphate in the cytosol_0. D-Glucose-1-phosphate:D-glucose-1-phosphate 6-phosphotransferase (EC 2.7.1.41), encoded by fig|525281.3.peg.2978.
- D-Glucose <-> beta-D-Glucose in the cytosol_0. D glucose 1 epimerase (EC 5.1.3.3), encoded by ((fig|525281.3.peg.3413) or (fig|525281.3.peg.2201)) or (fig|525281.3.peg.2198).
- H2O + Arbutin-6P -> Quinol + beta-D-Glucose 6-phosphate in the cytosol_0. Arbutin 6-phosphate glucohydrolase (EC 3.2.1.86), encoded by ((fig|525281.3.peg.3219) or (fig|525281.3.peg.4641) or (fig|525281.3.peg.1001)) or ((fig|525281.3.peg.1001) or (fig|525281.3.peg.3219) or (fig|525281.3.peg.4641)).
- 2-Phospho-D-glycerate <-> 3-Phosphoglycerate in the cytosol_0. 2-Phospho-D-glycerate 2,3-phosphomutase (EC 5.4.2.1, 5.4.2.11, 5.4.2.12), encoded by ((fig|525281.3.peg.2202) or (fig|525281.3.peg.1280)) or (fig|525281.3.peg.3070).
- ATP + 3-Phosphoglycerate <-> ADP + 1,3-Bisphospho-D-glycerate in the cytosol_0. ATP:3-phospho-D-glycerate 1-phosphotransferase (EC 2.7.2.3), encoded by fig|525281.3.peg.4663.
- NAD + Phosphate + Glyceraldehyde3-phosphate <-> NADH + H+ + 1,3-Bisphospho-D-glycerate in the cytosol_0. D-Glyceraldehyde-3-phosphate:NAD+ oxidoreductase(phosphorylating) (EC 1.2.1.12, 1.2.1.59), encoded by (fig|525281.3.peg.719) or (fig|525281.3.peg.52).
- H+ + 1,3-Bisphospho-D-glycerate <-> DPG in the cytosol_0. 3 phospho D glycerate 1 2 phosphomutase (EC 5.4.2.1, 5.4.2.4), encoded by fig|525281.3.peg.3849.
- NADPH + H+ + 1,3-Bisphospho-D-glycerate -> NADP + Phosphate + Glyceraldehyde3-phosphate in the cytosol_0. D-Glyceraldehyde-3-phosphate:NADP+ oxidoreductase(phosphorylating) (EC 1.2.1.13, 1.2.1.59), encoded by fig|525281.3.peg.4392.
- Glyceraldehyde3-phosphate <-> Glycerone-phosphate in the cytosol_0. D glyceraldehyde 3 phosphate aldose ketose isomerase (EC 5.3.1.1), encoded by fig|525281.3.peg.3371.
- NAD + Ethanol <-> NADH + H+ + Acetaldehyde in the cytosol_0. Ethanol:NAD+ oxidoreductase (EC 1.1.1.1, 1.1.1.71), encoded by ((fig|525281.3.peg.183) or (fig|525281.3.peg.1041) or (fig|525281.3.peg.1594) or (fig|525281.3.peg.2569) or (fig|525281.3.peg.3046) or (fig|525281.3.peg.3416) or (fig|525281.3.peg.2267)) or ((fig|525281.3.peg.183) or (fig|525281.3.peg.1041) or (fig|525281.3.peg.1594) or (fig|525281.3.peg.2569) or (fig|525281.3.peg.2267) or (fig|525281.3.peg.3416) or (fig|525281.3.peg.3046)).
- Glucose-1-phosphate <-> D-glucose-6-phosphate in the cytosol_0. alpha-D-Glucose 1-phosphate 1,6-phosphomutase (EC 5.4.2.2, 5.4.2.5), encoded by (fig|525281.3.peg.2253) or (fig|525281.3.peg.104).

Genes: fig|525281.3.peg.2829, fig|525281.3.peg.1150, fig|525281.3.peg.3094, fig|525281.3.peg.828, fig|525281.3.peg.641, fig|525281.3.peg.4641, fig|525281.3.peg.3219, fig|525281.3.peg.1001, fig|525281.3.peg.719, fig|525281.3.peg.52, fig|525281.3.peg.1875, fig|525281.3.peg.1564, fig|525281.3.peg.3062, fig|525281.3.peg.3371, fig|525281.3.peg.1149, fig|525281.3.peg.4182, fig|525281.3.peg.2978, fig|525281.3.peg.4663, fig|525281.3.peg.2202, fig|525281.3.peg.1280, fig|525281.3.peg.3070, fig|525281.3.peg.183, fig|525281.3.peg.1041, fig|525281.3.peg.1594, fig|525281.3.peg.2569, fig|525281.3.peg.3046, fig|525281.3.peg.3416, fig|525281.3.peg.2267, fig|525281.3.peg.1190, fig|525281.3.peg.4910, fig|525281.3.peg.3174, fig|525281.3.peg.4772, fig|525281.3.peg.4771, fig|525281.3.peg.1189, fig|525281.3.peg.3173, fig|525281.3.peg.4909, fig|525281.3.peg.4513, fig|525281.3.peg.4072, fig|525281.3.peg.3849, fig|525281.3.peg.4392, fig|525281.3.peg.2253, fig|525281.3.peg.104, fig|525281.3.peg.3413, fig|525281.3.peg.2201, fig|525281.3.peg.2198

Subsystem: Glycolysis / Gluconeogenesis